thiamine diphosphate biosynthesis II (Bacillus) in an organism or community that the file does not name
Subsystem of GCA_002959915.1 (dienerlab/2026_strain_course), a genome-scale metabolic model of an organism or community that the file does not name. It holds 3 reactions and 2 genes.

reaction | equation | compartment | EC | gene rule | PMID
rxn02305_c0: 2-methyl-4-amino-5-hydroxymethylpyrimidine-diphosphate:4-methyl-5-(2-phosphoethyl)-thiazole 2-methyl-4-aminopyridine-5-methenyltransferase | 4-Methyl-5--2-phosphoethyl-thiazole + 4-Amino-2-methyl-5-diphosphomethylpyrimidine → PPi + Thiamine phosphate | cytosol | 2.5.1.3 | PPDE01000001_1_82 | -
rxn00438_c0: ATP:thiamin-phosphate phosphotransferase | H+ + ATP + Thiamine phosphate → TPP + ADP | cytosol | 2.7.4.16 | PPDE01000008_1_438 | -
rxn23042_c0: thiamine-phosphate diphosphorylase | H+ + 4-Amino-2-methyl-5-diphosphomethylpyrimidine + 2-(2-Carboxy-4-methylthiazol-5-yl)ethyl phosphate → PPi + CO2 + Thiamine phosphate | cytosol | 2.5.1.3 | PPDE01000001_1_82 | -

Genes: PPDE01000008_1_438, PPDE01000001_1_82